Achromobacter xylosoxidans GCA_027529805.1 (cristalzucsd/Achromobacter_xylosoxidans): Intracellular demand
Organism: Achromobacter xylosoxidans
6 reactions.
The model file names no subsystems; reactions are grouped by the subsystem or pathway that their identifiers have in BiGG, VMH, KEGG or MetaCyc, so a group may be only a fragment of its pathway.

Boundary reactions, cytoplasm, leaves the system: S-Adenosyl-4-methylthio-2-oxobutanoate; 5'-deoxyribose; Oxamate; Aminoacetaldehyde; P-Cresol; (2R,4S)-2-methyl-2,3,3,4-tetrahydroxytetrahydrofuran.